UMP biosynthesis II in an organism or community that the file does not name
Subsystem of GCA_001025215.1 (dienerlab/2026_strain_course), a genome-scale metabolic model of an organism or community that the file does not name. It holds 11 reactions and 8 genes.

1. hydrogen-carbonate:L-glutamine amido-ligase (ADP-forming, carbamate-phosphorylating), EC 6.3.5.5
   H2O + 2 ATP + L-Glutamine + H2CO3 → Phosphate + 2 H+ + 2 ADP + L-Glutamate + Carbamoylphosphate  (cytosol)
   Genes: AP012330_1_580 and AP012330_1_581
   KEGG R00575; MetaNetX MNXR96485

2. Carbamoyl-phosphate:L-aspartate carbamoyltransferase, EC 2.1.3.2
   Carbamoylphosphate + L-Aspartate ⇌ Phosphate + H+ + N-Carbamoyl-L-aspartate  (cytosol)
   Genes: AP012330_1_855
   KEGG R01397; MetaNetX MNXR96080

3. (S)-Dihydroorotate amidohydrolase, EC 3.5.2.3
   H2O + S-Dihydroorotate ⇌ H+ + N-Carbamoyl-L-aspartate  (cytosol)
   Genes: AP012330_1_857
   KEGG R01993; MetaNetX MNXR97428

4. rxn07456, EC 6.3.5.5
   2 ATP + NH3 + H2CO3 → Phosphate + 2 H+ + 2 ADP + Carbamoylphosphate  (cytosol)
   Genes: AP012330_1_580 and AP012330_1_581
   KEGG R07641; MetaNetX MNXR96486

5. (S)-dihydroorotate:quinone oxidoreductase, EC 1.3.98.1
   S-Dihydroorotate + Ubiquinone-8 → Orotate + Ubiquinol-8  (cytosol)

6. Orotidine-5'-phosphate:diphosphate phospho-alpha-D-ribosyl-transferase, EC 2.4.2.10
   PRPP + Orotate → PPi + H+ + Orotidylic acid  (cytosol)
   Genes: AP012330_1_861
   KEGG R01870; MetaNetX MNXR102231

7. orotidine-5'-phosphate carboxy-lyase (UMP-forming), EC 4.1.1.23
   H+ + Orotidylic acid → CO2 + UMP  (cytosol)
   Genes: AP012330_1_582 or AP012330_1_858
   KEGG R00965; MetaNetX MNXR102190

8. dihydroorotic acid (menaquinone-8), EC 1.3.98.1
   S-Dihydroorotate + Menaquinone 8 → Orotate + Menaquinol 8  (cytosol)
   Genes: AP012330_1_860

9. 5-fluorouridine monophosphate:diphosphate phospho-alpha-D-ribosyl-transferase, EC 2.4.2.10
   PRPP + 5-FU → PPi + 5-Fluorouridine monophosphate  (cytosol)
   Genes: AP012330_1_861
   KEGG R08231; MetaNetX MNXR95071

10. Fumarate dependent DHORD, EC 1.3.98.1
   Fumarate + S-Dihydroorotate → Succinate + Orotate  (cytosol)
   Genes: AP012330_1_860
   KEGG R01867; MetaNetX MNXR97425

11. Dihydroorotate dehydrogenase, EC 1.3.98.1
   O2 + S-Dihydroorotate → H2O2 + Orotate  (cytosol)
   Genes: AP012330_1_860